Organism: Saccharomyces cerevisiae
Category: Metabolite Pathway / Metabolic

Reactions and transport
1. Hydrogen Ion + Glycerone phosphate + NADPH => NADP + Glycerol 3-phosphate
2. (2E)-Hexadecenoyl-CoA + Glycerol 3-phosphate => Coenzyme A + 1-palmitoylglycerol 3-phosphate; catalyst: Glycerol-3-phosphate O-acyltransferase (GPT2, SCT1)
3. Palmityl-CoA + 1-palmitoylglycerol 3-phosphate => Coenzyme A + PA(10:0/14:1(11Z)); catalyst: oleoyl-CoA: lysophosphatidate acyltransferase (LOA1, ALE1, TGL4, SLC1, TGL5)
4. Transport: PA(10:0/14:1(11Z)) [Endoplasmic Reticulum] => PA(10:0/14:1(11Z)) [Mitochondrial Outer Membrane]; transporter: ERMES COMPLEX (MMM1, MDM12, MDM10, MDM34)
5. Transport: PA(10:0/14:1(11Z)) [Mitochondrial Outer Membrane] => PA(10:0/14:1(11Z)) [Inner Membrane]; transporter: Ups1/Mdm35p heterodimer (UPS1, MDM35)
6. Cytidine triphosphate + Hydrogen Ion + PA(10:0/14:1(11Z)) => CDP-DG(10:0/14:1(11Z)) + Pyrophosphate; catalyst: Phosphatidate cytidylyltransferase (CDS1, TAM41); EC 2.7.7.41
7. CDP-DG(10:0/14:1(11Z)) + Glycerol 3-phosphate => Cytidine monophosphate + PGP(16:0/16:0) + Hydrogen Ion; catalyst: CDP-diacylglycerol--glycerol-3-phosphate 3-phosphatidyltransferase (PGS1); EC 2.7.8.5
8. Water + PGP(16:0/16:0) => PG(16:0/16:0) + Phosphate; catalyst: Phosphatidylglycerophosphatase GEP4, mitochondrial (GEP4); EC 3.1.3.27
9. PG(16:0/16:0) + CDP-DG(16:1(11Z)/22:0) => Cytidine monophosphate + Hydrogen Ion + CL(10:0/14:1(11Z)/16:1(11Z)/22:0); catalyst: Cardiolipin synthase (CMP-forming) (CRD1); EC 2.7.8.41
10. CL(10:0/14:1(11Z)/16:1(11Z)/22:0) => CL(10:0/14:1(11Z)/16:1(11Z)/22:0) (the change is not specified)
11. CL(10:0/14:1(11Z)/16:1(11Z)/22:0) => 1-MLCL(0:0/16:0/16:0/16:0); catalyst: lipase Cldp1 (CENPK1137D_3078)
12. 1-MLCL(0:0/16:0/16:0/16:0) => 2-MLCL(16:0/16:0/16:0/0:0)
13. 2-MLCL(16:0/16:0/16:0/0:0) => 2-MLCL(16:0/16:0/16:0/0:0) (the change is not specified)
14. 2-MLCL(16:0/16:0/16:0/0:0) => CL(10:0/14:1(11Z)/16:1(11Z)/22:0); catalyst: transacylase Taz1p (CENPK1137D_1833)

Proteins
Glycerol-3-phosphate O-acyltransferase 2 (GPT2, P36148); Glycerol-3-phosphate O-acyltransferase 1 (SCT1, P32784); acyl-CoA:lyso-phospholipid acyltransferase (ALE1, Q08548); Probable 1-acyl-sn-glycerol-3-phosphate acyltransferase (SLC1, P33333); Lipase 4 (TGL4, P36165); Lysophosphatidic acid:oleoyl-CoA acyltransferase 1 (LOA1, Q06508); Lipase 5 (TGL5, Q12043); CDP-diacylglycerol--glycerol-3-phosphate 3-phosphatidyltransferase (PGS1, P25578); Phosphatidate cytidylyltransferase, mitochondrial (TAM41, P53230); Phosphatidylglycerophosphatase GEP4, mitochondrial (GEP4, P38812); Protein UPS1, mitochondrial (UPS1, Q05776); Mitochondrial distribution and morphology protein 34 (MDM34, P53083); Phosphatidate cytidylyltransferase (CDS1, P38221); Mitochondrial distribution and morphology protein 35 (MDM35, O60200); Maintenance of mitochondrial morphology protein 1 (MMM1, P41800); Mitochondrial distribution and morphology protein 10 (MDM10, P18409); Mitochondrial distribution and morphology protein 12 (MDM12, Q92328); Cardiolipin synthase (CMP-forming) (CRD1, Q07560); lipase Cldp1 (CENPK1137D_3078, N1P9W4); transacylase Taz1p (CENPK1137D_1833, N1NWI7)

Metabolites
(2E)-Hexadecenoyl-CoA; 1-MLCL(0:0/16:0/16:0/16:0); 1-palmitoylglycerol 3-phosphate; 2-MLCL(16:0/16:0/16:0/0:0); CDP-DG(10:0/14:1(11Z)); CDP-DG(16:1(11Z)/22:0); CL(10:0/14:1(11Z)/16:1(11Z)/22:0); Coenzyme A; Cytidine monophosphate; Cytidine triphosphate; Glycerol 3-phosphate; Glycerone phosphate; Hydrogen Ion; NADP; NADPH; PA(10:0/14:1(11Z)); PG(16:0/16:0); PGP(16:0/16:0); Palmityl-CoA; Phosphate; Pyrophosphate; Water

Summary
The biosynthesis of cardiolipin (CL) begins in the endoplasmic reticulum. Glycerone phosphate interacts with an NADPH resulting in the release of NADP and glycerol 3-phosphate. Glycerol 3-phosphate reacts with glycerol-3-phosphate O-acyltransferase resulting in the release of 1-acyl-sn-glycerol 3-phosphate (lysophosphatidic acid or LysoPA). The resulting compound reacts with an acyl-CoA via lysophosphatidate acyltransferase, resulting in the release of a phosphatidic acid (PA or 1,2-diacyl-sn-glycerol 3-phosphate). Phosphatidic acid is transported to the mitochondrial outer membrane. Once in, it gets transported into the mitochondrial inner membrane. The phosphatidic acid reacts with cytidine triphosphate through a phosphatidate cytidyltransferase resulting in the release of a CDP-diacylglycerol (CDP-DG). The resulting compound reacts with a glycerol 3-phosphate through a CDP-diacylglycerol-glycerol-3-phosphate 3-phosphatidyltransferase resulting in the release of cytidine monophosphate and phosphatidylglycerophosphate (PGP). PGP reacts with phosphatidylglycerophosphatase GEP4 resulting in the release of phosphatidylglycerol (PG). PG reacts with a CDP-DG through a cardiolipin synthase resulting in the release of CL and cytidine monophosphate. Cardiolipin remodelling begins with the removal of an acyl chain to form 1-monolysocardiolipin (1-MLCL) via the lipase Cld1p. This is followed by the enzyme Taz1p transferring an acyl chain from a phospholipid (e.g. phosphatidylcholine) to reform cardiolipin.

References
PMID 8196651, PMID 7961476, PMID 15210723, PMID 7476212, PMID 8789261, PMID 9169874, PMID 11544256, PMID 8196765, PMID 24374639, PMID 7608137, PMID 1332308, PMID 8972579, PMID 8203164

Pathway: Cardiolipin Biosynthesis CL(10:0/14:1(11Z)/16:1(11Z)/22:0) (SMP0003545, PW004343)